TCA cycle in Corynebacterium ihumii GD7
Subsystem of EMBL GEMs Corynebacterium ihumii GD7, a genome-scale metabolic model of Corynebacterium ihumii GD7. It holds 3 reactions and 3 genes.
The model file names no subsystems; reactions are grouped by the subsystem or pathway that their identifiers have in BiGG, VMH, KEGG or MetaCyc, so a group may be only a fragment of its pathway.

1. Pyruvate carboxylase (PC), EC 6.4.1.1
   ATP + Bicarbonate + Pyruvate → ADP + H+ + Oxaloacetate + Phosphate  (cytosol)
   Genes: WP_034997421.1 or WP_034999296.1

2. Pyruvate dehydrogenase (dihydrolipoamide dehydrogenase) reversible (PDHcr), EC 1.8.1.4
   NAD+ + Dihydrolipoamide → H+ + NADH + Lipoamide  (cytosol)
   Genes: WP_034997060.1

3. Oxoglutarate dehydrogenase (lipoamide) (AKGDa), EC 1.2.4.2
   2-Oxoglutarate + H+ + Lipoamide ⇌ CO2 + S Succinyldihydrolipoamide  (cytosol)